# Cardiolipin Biosynthesis CL(14:0/15:1(9Z)/15:1(11Z)/24:0) (PW008880)

Organism: Saccharomyces cerevisiae S288C
Source: YMDB

## Proteins
Probable 1-acyl-sn-glycerol-3-phosphate acyltransferase (SLC1, YDL052C, P33333); Glycerol-3-phosphate O-acyltransferase 1 (GPT1, YBL011W, P32784); Glycerol-3-phosphate O-acyltransferase 2 (GPT2, YKR067W, P36148); Lysophospholipid acyltransferase (ALE1, YOR175C, Q08548); CDP-diacylglycerol--glycerol-3-phosphate 3-phosphatidyltransferase (PGS1, YCL004W, P25578); Phosphatidate cytidylyltransferase (CDS1, YBR029C, P38221); Cardiolipin synthase (CRD1, YDL142C, Q07560); Lipase 5 (TGL5, YOR081C, Q12043); Lipase 4 (TGL4, YKR089C, P36165); Phosphatidylglycerophosphatase GEP4, mitochondrial (GEP4, YHR100C, P38812); Taz1p (N1NWI7); Cld1p (N1P9W4); Mitochondrial distribution and morphology protein 35 (MDM35, YKL053C-A, O60200); Mitochondrial distribution and morphology protein 10 (MDM10, YAL010C, P18409); Maintenance of mitochondrial morphology protein 1 (MMM1, YLL006W, P41800); Mitochondrial distribution and morphology protein 34 (MDM34, YGL219C, P53083); Phosphatidate cytidylyltransferase, mitochondrial (TAM41, YGR046W, P53230); Protein UPS1, mitochondrial (UPS1, YLR193C, Q05776); Lysophosphatidic acid:oleoyl-CoA acyltransferase 1 (LOA1, YPR139C, Q06508); Mitochondrial distribution and morphology protein 12 (MDM12, YOL009C, Q92328)

## Metabolites
Coenzyme A; Glycerol 3-phosphate; Pyrophosphate; LPA(16:0/0:0); Cytidine triphosphate; Palmityl-CoA; Dihydroxyacetone phosphate; Cytidine monophosphate; NADPH; NADP; hexadec-2-enoyl-CoA; palmitoyl-CoA; hydron; water; phosphate; PA(16:0/16:1(9Z)); CL(14:0/15:1(9Z)/15:1(11Z)/24:0); 1-MLCL(0:0/16:0/16:0/16:0); 2-MLCL(16:0/16:0/16:0/0:0); CDP-DG(14:0/15:1(9Z)); CDP-DG(15:1(11Z)/24:0); PA(14:0/15:1(9Z)); PGP(16:0/16:0); PG(16:0/16:0); Glycerone phosphate

## Reactions of these enzymes among the pathway's metabolites
1. PA(14:0/15:1(9Z)) + Hydrogen Ion + Cytidine triphosphate => Pyrophosphate + CDP-DG(14:0/15:1(9Z)); enzyme: Phosphatidate cytidylyltransferase (CDS1), Phosphatidate cytidylyltransferase, mitochondrial (TAM41)
2. CDP-DG(14:0/15:1(9Z)) + Glycerol 3-phosphate => PGP(16:0/16:0) + Hydrogen Ion + Cytidine monophosphate; enzyme: CDP-diacylglycerol--glycerol-3-phosphate 3-phosphatidyltransferase (PGS1)
3. PGP(16:0/16:0) + water => phosphate + PG(16:0/16:0); enzyme: Phosphatidylglycerophosphatase GEP4, mitochondrial (GEP4)
4. PG(16:0/16:0) + CDP-DG(15:1(11Z)/24:0) => Cytidine monophosphate + Hydrogen Ion + CL(14:0/15:1(9Z)/15:1(11Z)/24:0); enzyme: Cardiolipin synthase (CRD1)
5. CL(14:0/15:1(9Z)/15:1(11Z)/24:0) => 1-MLCL(0:0/16:0/16:0/16:0); enzyme: Cld1p (N1P9W4)
6. 2-MLCL(16:0/16:0/16:0/0:0) => CL(14:0/15:1(9Z)/15:1(11Z)/24:0); enzyme: Taz1p (N1NWI7)